Pathway: Microbial metabolism in diverse environments - Streptomyces phaeoluteigriseus (part 3 of 3)
KEGG pathway sphw01120
Organism: Streptomyces phaeoluteigriseus (Prokaryotes > Bacteria > Actinomycetota > Streptomyces)
The steps and any description are KEGG's general ones. This genome's genes are matched to them by orthology.

## Further reactions
  beta-D-Glucose <=> beta-D-Glucose 6-phosphate. Polyphosphate + beta-D-Glucose <=> Polyphosphate + beta-D-Glucose 6-phosphate (R02187, EC 2.7.1.63). Catalysed by polyphosphate glucokinase: NFX46_05470.
  alpha-D-Glucose <=> alpha-D-Glucose 6-phosphate. ATP + alpha-D-Glucose <=> ADP + alpha-D-Glucose 6-phosphate (R01786, EC 2.7.1.2). Catalysed by glucokinase: NFX46_10735, NFX46_25295, NFX46_31425, NFX46_37900.
  alpha-D-Glucose <=> alpha-D-Glucose 6-phosphate. Polyphosphate + alpha-D-Glucose <=> Polyphosphate + alpha-D-Glucose 6-phosphate (R02189, EC 2.7.1.63). Catalysed by polyphosphate glucokinase: NFX46_05470.
  D-Glucose 1-phosphate <=> alpha-D-Glucose 6-phosphate (R00959, EC 5.4.2.2). Catalysed by phosphoglucomutase: pgm (NFX46_15060).
  Butanoyl-CoA <=> Crotonoyl-CoA. Butanoyl-CoA + NADP+ <=> Crotonoyl-CoA + NADPH + H+ (R09738, EC 1.3.1.86). Catalysed by crotonyl-CoA reductase: ccrA (NFX46_11075).
  myo-Inositol <=> 2,4,6/3,5-Pentahydroxycyclohexanone. myo-Inositol + NAD+ <=> 2,4,6/3,5-Pentahydroxycyclohexanone + NADH + H+ (R01183, EC 1.1.1.18). Catalysed by myo-inositol 2-dehydrogenase / D-chiro-inositol 1-dehydrogenase: NFX46_10710, NFX46_12965, NFX46_24075.
  2,4,6/3,5-Pentahydroxycyclohexanone <=> 3D-3,5/4-Trihydroxycyclohexane-1,2-dione. 2,4,6/3,5-Pentahydroxycyclohexanone <=> 3D-3,5/4-Trihydroxycyclohexane-1,2-dione + H2O (R02782, EC 4.2.1.44). Catalysed by inosose dehydratase: NFX46_34575.
  3D-3,5/4-Trihydroxycyclohexane-1,2-dione <=> 5-Deoxy-D-glucuronate. 3D-3,5/4-Trihydroxycyclohexane-1,2-dione + H2O <=> 5-Deoxy-D-glucuronate (R08603, EC 3.7.1.22). Catalysed by 3D-(3,5/4)-trihydroxycyclohexane-1,2-dione acylhydrolase (decyclizing): iolD (NFX46_34555).
  5-Deoxy-D-glucuronate <=> 2-Deoxy-5-keto-D-gluconic acid (R08503, EC 5.3.1.30). Catalysed by 5-deoxy-glucuronate isomerase: iolB (NFX46_34560).
  2-Deoxy-5-keto-D-gluconic acid <=> 2-Deoxy-5-keto-D-gluconic acid 6-phosphate. 2-Deoxy-5-keto-D-gluconic acid + ATP <=> 2-Deoxy-5-keto-D-gluconic acid 6-phosphate + ADP (R05661, EC 2.7.1.92). Catalysed by 5-dehydro-2-deoxygluconokinase: iolC (NFX46_34570).
  4-Methoxybenzoate <=> 4-Hydroxybenzoate. 4-Methoxybenzoate + Reduced acceptor + Oxygen <=> 4-Hydroxybenzoate + Formaldehyde + Acceptor + H2O (R01306, EC 1.14.99.15). Catalysed by 4-methoxybenzoate monooxygenase (O-demethylating): NFX46_17420.
  Benzoyl phosphate <=> Benzoate. Benzoyl phosphate + H2O <=> Benzoate + Orthophosphate (R01421, EC 3.6.1.7). Catalysed by acylphosphatase: NFX46_07875.
  Cholesterol <=> Cholest-4-en-3-one. Cholesterol + Oxygen <=> Cholest-4-en-3-one + Hydrogen peroxide (R01459, EC 1.1.3.6). Catalysed by cholesterol oxidase: NFX46_04195, NFX46_31455.
  Cholest-4-en-3-one <=> Delta4-Dafachronic acid. Cholest-4-en-3-one + 6 Reduced ferredoxin + 6 H+ + 3 Oxygen <=> Delta4-Dafachronic acid + 6 Oxidized ferredoxin + 4 H2O (R11357, EC 1.14.15.29). Catalysed by cholest-4-en-3-one 26-monooxygenase: NFX46_32455.
  Delta4-Dafachronic acid <=> (25S)-3-Oxocholest-4-en-26-oyl-CoA. ATP + Delta4-Dafachronic acid + CoA <=> AMP + Diphosphate + (25S)-3-Oxocholest-4-en-26-oyl-CoA (R10770, EC 6.2.1.42). Catalysed by 3-oxocholest-4-en-26-oate---CoA ligase: NFX46_24145.
  (25S)-3-Oxocholest-4-en-26-oyl-CoA <=> 3-Oxocholest-4,24-dien-26-oyl-CoA. (25S)-3-Oxocholest-4-en-26-oyl-CoA + Acceptor <=> 3-Oxocholest-4,24-dien-26-oyl-CoA + Reduced acceptor (R13463, EC 1.3.99.-). Catalysed by 3-oxocholest-4-en-26-oyl-CoA dehydrogenase alpha subunit: NFX46_24200; 3-oxocholest-4-en-26-oyl-CoA dehydrogenase beta subunit: NFX46_00185.
  (25R)-3-Oxocholest-4-en-26-oate <=> (25R)-3-Oxocholest-4-en-26-oyl-CoA. (25R)-3-Oxocholest-4-en-26-oate + ATP + CoA <=> (25R)-3-Oxocholest-4-en-26-oyl-CoA + AMP + Diphosphate (R13461, EC 6.2.1.42). Catalysed by 3-oxocholest-4-en-26-oate---CoA ligase: NFX46_24145.
  Pyridoxine <=> Pyridoxal. Pyridoxine + NADP+ <=> Pyridoxal + NADPH + H+ (R01708, EC 1.1.1.65). Catalysed by pyridoxine 4-dehydrogenase: NFX46_18050.
  Pyridoxamine <=> Pyridoxal. Pyridoxamine + H2O + Oxygen <=> Pyridoxal + Ammonia + Hydrogen peroxide (R01710, EC 1.4.3.5). Catalysed by pyridoxamine 5'-phosphate oxidase: NFX46_37310, pdxH (NFX46_37550).
  Pyridoxine <=> Pyridoxal. Pyridoxine + Oxygen <=> Pyridoxal + Hydrogen peroxide (R01711, EC 1.4.3.5). Catalysed by pyridoxamine 5'-phosphate oxidase: NFX46_37310, pdxH.
  L-Homoserine <=> O-Phospho-L-homoserine. ATP + L-Homoserine <=> ADP + O-Phospho-L-homoserine (R01771, EC 2.7.1.39). Catalysed by homoserine kinase: thrB (NFX46_06650).
  O-Phospho-L-homoserine <=> L-Threonine. O-Phospho-L-homoserine + H2O <=> L-Threonine + Orthophosphate (R01466, EC 4.2.3.1). Catalysed by threonine synthase: thrC (NFX46_06645), thrC (NFX46_37870).
  L-Threonine <=> Glycine. L-Threonine <=> Glycine + Acetaldehyde (R00751, EC 4.1.2.48). Catalysed by threonine aldolase: NFX46_25360.
  L-Homoserine <=> L-Aspartate 4-semialdehyde. L-Homoserine + NAD+ <=> L-Aspartate 4-semialdehyde + NADH + H+ (R01773, EC 1.1.1.3). Catalysed by homoserine dehydrogenase: NFX46_06640.
  L-Homoserine <=> L-Aspartate 4-semialdehyde. L-Homoserine + NADP+ <=> L-Aspartate 4-semialdehyde + NADPH + H+ (R01775, EC 1.1.1.3). Catalysed by homoserine dehydrogenase: NFX46_06640.
  3-[(3aS,4S,7aS)-7a-Methyl-1,5-dioxo-octahydro-1H-inden-4-yl]propanoate <=> 3-[(3aS,4S,7aS)-7a-Methyl-1,5-dioxo-octahydro-1H-inden-4-yl]propanoyl-CoA. ATP + 3-[(3aS,4S,7aS)-7a-Methyl-1,5-dioxo-octahydro-1H-inden-4-yl]propanoate + CoA <=> AMP + Diphosphate + 3-[(3aS,4S,7aS)-7a-Methyl-1,5-dioxo-octahydro-1H-inden-4-yl]propanoyl-CoA (R10769, EC 6.2.1.41). Catalysed by HIP---CoA ligase: NFX46_37245.
  Pectin <=> Pectate. Pectin + n H2O <=> n Methanol + Pectate (R02362, EC 3.1.1.11). Catalysed by pectinesterase: NFX46_30055, NFX46_30075, NFX46_38395.
  Pectate <=> 4-(4-Deoxy-alpha-D-gluc-4-enuronosyl)-D-galacturonate. Pectate <=> 4-(4-Deoxy-alpha-D-gluc-4-enuronosyl)-D-galacturonate + Pectate (R02361, EC 4.2.2.2). Catalysed by pectate lyase: NFX46_00445, NFX46_21355, NFX46_21365, NFX46_23340, NFX46_30060, NFX46_30095; pectate lyase: NFX46_25485, NFX46_30035.
  L-Rhamnose <=> L-Rhamnulose (R02437, EC 5.3.1.14). Catalysed by L-rhamnose isomerase / sugar isomerase: rhaI (NFX46_14020).
  L-Rhamnulose <=> L-Rhamnulose 1-phosphate. ATP + L-Rhamnulose <=> ADP + L-Rhamnulose 1-phosphate (R03014, EC 2.7.1.5). Catalysed by rhamnulokinase: NFX46_14010.
  (4R,7R)-4-Isopropenyl-7-methyl-2-oxo-oxepanone <=> (3R)-6-Hydroxy-3-isopropenyl-heptanoate. (4R,7R)-4-Isopropenyl-7-methyl-2-oxo-oxepanone + H2O <=> (3R)-6-Hydroxy-3-isopropenyl-heptanoate (R06390, EC 3.1.1.83). Catalysed by epsilon-lactone hydrolase: NFX46_21590.
  epsilon-Caprolactone <=> 6-Hydroxyhexanoic acid. epsilon-Caprolactone + H2O <=> 6-Hydroxyhexanoic acid (R03751, EC 3.1.1.83). Catalysed by epsilon-lactone hydrolase: NFX46_21590.
  4-Hydroxyphenylacetate <=> 3,4-Dihydroxyphenylacetate. 4-Hydroxyphenylacetate + Oxygen + NADH + H+ <=> 3,4-Dihydroxyphenylacetate + NAD+ + H2O (R02698, EC 1.14.14.9). Catalysed by 4-hydroxyphenylacetate 3-monooxygenase: NFX46_21430.
  N-Succinyl-LL-2,6-diaminoheptanedioate <=> LL-2,6-Diaminoheptanedioate. N-Succinyl-LL-2,6-diaminoheptanedioate + H2O <=> Succinate + LL-2,6-Diaminoheptanedioate (R02734, EC 3.5.1.18). Catalysed by succinyl-diaminopimelate desuccinylase: dapE (NFX46_05685).
  LL-2,6-Diaminoheptanedioate <=> meso-2,6-Diaminoheptanedioate (R02735, EC 5.1.1.7). Catalysed by diaminopimelate epimerase: dapF (NFX46_08825).
  meso-2,6-Diaminoheptanedioate <=> L-Lysine. meso-2,6-Diaminoheptanedioate <=> L-Lysine + CO2 (R00451, EC 4.1.1.20). Catalysed by diaminopimelate decarboxylase: NFX46_00965, lysA (NFX46_06635).
  L-Fuculose 1-phosphate <=> (S)-Lactaldehyde + Glycerone phosphate. L-Fuculose 1-phosphate <=> Glycerone phosphate + (S)-Lactaldehyde (R02262, EC 4.1.2.17). Catalysed by L-fuculose-phosphate aldolase: NFX46_13170, NFX46_29845.
  D-Fructose <=> D-Fructose 1-phosphate. Protein N(pi)-phospho-L-histidine + D-Fructose <=> Protein histidine + D-Fructose 1-phosphate (R03232, EC 2.7.1.202). Catalysed by fructose PTS system EIIBC or EIIC component: NFX46_36975.
  2-Carboxy-2,5-dihydro-5-oxofuran-2-acetate <=> 3-Carboxy-cis,cis-muconate (R03307, EC 5.5.1.2). Catalysed by 3-carboxy-cis,cis-muconate cycloisomerase: pcaB (NFX46_12345).
  2-Carboxy-2,5-dihydro-5-oxofuran-2-acetate <=> 2-Oxo-2,3-dihydrofuran-5-acetate. 2-Carboxy-2,5-dihydro-5-oxofuran-2-acetate <=> 2-Oxo-2,3-dihydrofuran-5-acetate + CO2 (R03470, EC 4.1.1.44). Catalysed by 4-carboxymuconolactone decarboxylase: NFX46_13035; 3-oxoadipate enol-lactonase / 4-carboxymuconolactone decarboxylase: pcaC, pcaD.
  D-Allose 6-phosphate <=> D-Allulose 6-phosphate (R09030, EC 5.3.1.6). Catalysed by ribose 5-phosphate isomerase B: NFX46_24245, NFX46_34095.
  3-Hydroxy-3-(4-methylpent-3-en-1-yl)glutaryl-CoA <=> 7-Methyl-3-oxo-6-octenoyl-CoA. 3-Hydroxy-3-(4-methylpent-3-en-1-yl)glutaryl-CoA <=> 7-Methyl-3-oxo-6-octenoyl-CoA + Acetate (R08090, EC 4.1.3.4). Catalysed by hydroxymethylglutaryl-CoA lyase: NFX46_34835.
  7-Methyl-3-oxo-6-octenoyl-CoA <=> 5-Methylhex-4-enoyl-CoA + Acetyl-CoA. 7-Methyl-3-oxo-6-octenoyl-CoA + CoA <=> 5-Methylhex-4-enoyl-CoA + Acetyl-CoA (R08091, EC 2.3.1.16). Catalysed by acetyl-CoA acyltransferase: NFX46_09605, NFX46_27025.
  (2E)-5-Methylhexa-2,4-dienoyl-CoA <=> 3-Hydroxy-5-methylhex-4-enoyl-CoA. (2E)-5-Methylhexa-2,4-dienoyl-CoA + H2O <=> 3-Hydroxy-5-methylhex-4-enoyl-CoA (R08093, EC 4.2.1.17). Catalysed by enoyl-CoA hydratase: NFX46_07180; 3-hydroxyacyl-CoA dehydrogenase / enoyl-CoA hydratase / 3-hydroxybutyryl-CoA epimerase: NFX46_12535, NFX46_17000.
  3-Hydroxy-5-methylhex-4-enoyl-CoA <=> 5-Methyl-3-oxo-4-hexenoyl-CoA. 3-Hydroxy-5-methylhex-4-enoyl-CoA + NAD+ <=> 5-Methyl-3-oxo-4-hexenoyl-CoA + NADH + H+ (R08094, EC 1.1.1.35). Catalysed by 3-hydroxyacyl-CoA dehydrogenase / enoyl-CoA hydratase / 3-hydroxybutyryl-CoA epimerase: NFX46_12535, NFX46_17000.
  5-Methyl-3-oxo-4-hexenoyl-CoA <=> 3-Methylcrotonyl-CoA. 5-Methyl-3-oxo-4-hexenoyl-CoA + CoA <=> 3-Methylcrotonyl-CoA + Acetyl-CoA (R08095, EC 2.3.1.16). Catalysed by acetyl-CoA acyltransferase: NFX46_09605, NFX46_27025.
  4-Hydroxyphenylglyoxylate <=> 4-Hydroxybenzaldehyde. 4-Hydroxyphenylglyoxylate <=> 4-Hydroxybenzaldehyde + CO2 (R02672, EC 4.1.1.7). Catalysed by benzoylformate decarboxylase: NFX46_19240.
  O-Phospho-L-serine <=> 3-Phosphonooxypyruvate. O-Phospho-L-serine + 2-Oxoglutarate <=> 3-Phosphonooxypyruvate + L-Glutamate (R04173, EC 2.6.1.52). Catalysed by phosphoserine aminotransferase: serC (NFX46_37610).
  2,3,4,5-Tetrahydrodipicolinate <=> (2S,4S)-4-Hydroxy-2,3,4,5-tetrahydrodipicolinate. 2,3,4,5-Tetrahydrodipicolinate + NAD+ + H2O <=> (2S,4S)-4-Hydroxy-2,3,4,5-tetrahydrodipicolinate + NADH + H+ (R04198, EC 1.17.1.8). Catalysed by 4-hydroxy-tetrahydrodipicolinate reductase: dapB (NFX46_08525).
  2,3,4,5-Tetrahydrodipicolinate <=> (2S,4S)-4-Hydroxy-2,3,4,5-tetrahydrodipicolinate. 2,3,4,5-Tetrahydrodipicolinate + NADP+ + H2O <=> (2S,4S)-4-Hydroxy-2,3,4,5-tetrahydrodipicolinate + NADPH + H+ (R04199, EC 1.17.1.8). Catalysed by 4-hydroxy-tetrahydrodipicolinate reductase: dapB.
  Protoanemonin <=> cis-Acetylacrylate. Protoanemonin + H2O <=> cis-Acetylacrylate (R05510, EC 3.1.1.45). Catalysed by carboxymethylenebutenolidase: NFX46_15605.
  2,3,4,5-Tetrahydrodipicolinate <=> N-Succinyl-2-L-amino-6-oxoheptanedioate. Succinyl-CoA + 2,3,4,5-Tetrahydrodipicolinate + H2O <=> CoA + N-Succinyl-2-L-amino-6-oxoheptanedioate (R04365, EC 2.3.1.117). Catalysed by 2,3,4,5-tetrahydropyridine-2,6-dicarboxylate N-succinyltransferase: dapD (NFX46_30230).
  N-Succinyl-LL-2,6-diaminoheptanedioate <=> N-Succinyl-2-L-amino-6-oxoheptanedioate. N-Succinyl-LL-2,6-diaminoheptanedioate + 2-Oxoglutarate <=> N-Succinyl-2-L-amino-6-oxoheptanedioate + L-Glutamate (R04475, EC 2.6.1.17). Catalysed by acetylornithine/N-succinyldiaminopimelate aminotransferase: NFX46_28405; N-succinyldiaminopimelate aminotransferase: NFX46_01210.
  (1E,3E)-4-Hydroxybuta-1,3-diene-1,2,4-tricarboxylate <=> (1E)-4-Oxobut-1-ene-1,2,4-tricarboxylate. (1E)-4-Oxobut-1-ene-1,2,4-tricarboxylate <=> (1E,3E)-4-Hydroxybuta-1,3-diene-1,2,4-tricarboxylate (R07839, EC 5.3.2.8). Catalysed by 4-oxalomesaconate tautomerase: NFX46_13015.
  cis-4-Carboxymethylenebut-2-en-4-olide <=> 2-Maleylacetate. cis-4-Carboxymethylenebut-2-en-4-olide + H2O <=> 2-Maleylacetate (R03893, EC 3.1.1.45). Catalysed by carboxymethylenebutenolidase: NFX46_15605.
  Chloroacetaldehyde <=> Chloroacetic acid. Chloroacetaldehyde + NAD+ + H2O <=> Chloroacetic acid + NADH + H+ (R05286, EC 1.2.1.3). Catalysed by aldehyde dehydrogenase (NAD+): NFX46_02315, NFX46_04805, NFX46_23935, NFX46_29095, NFX46_32410.
  Chloroacetic acid <=> Glycolate. Chloroacetic acid + H2O <=> Glycolate + Hydrochloric acid (R05287, EC 3.8.1.3). Catalysed by haloacetate dehalogenase: NFX46_17400.
  trans-3-Chloro-2-propene-1-ol <=> trans-3-Chloroallyl aldehyde. trans-3-Chloro-2-propene-1-ol + NAD+ <=> trans-3-Chloroallyl aldehyde + NADH + H+ (R05233, EC 1.1.1.1). Catalysed by S-(hydroxymethyl)glutathione dehydrogenase / alcohol dehydrogenase: NFX46_29090, NFX46_32320; alcohol dehydrogenase, propanol-preferring: adhP.
  trans-3-Chloroallyl aldehyde <=> trans-3-Chloroacrylic acid. trans-3-Chloroallyl aldehyde + H2O <=> trans-3-Chloroacrylic acid + 2 H+ (R05237, EC 1.2.1.3). Catalysed by aldehyde dehydrogenase (NAD+): NFX46_02315, NFX46_04805, NFX46_23935, NFX46_29095, NFX46_32410.
  cis-3-Chloro-2-propene-1-ol <=> cis-3-Chloroallyl aldehyde. cis-3-Chloro-2-propene-1-ol + NAD+ <=> cis-3-Chloroallyl aldehyde + NADH + H+ (R05234, EC 1.1.1.1). Catalysed by S-(hydroxymethyl)glutathione dehydrogenase / alcohol dehydrogenase: NFX46_29090, NFX46_32320; alcohol dehydrogenase, propanol-preferring: adhP.
  cis-3-Chloroallyl aldehyde <=> cis-3-Chloroacrylic acid. cis-3-Chloroallyl aldehyde + H2O <=> cis-3-Chloroacrylic acid + 2 H+ (R05238, EC 1.2.1.3). Catalysed by aldehyde dehydrogenase (NAD+): NFX46_02315, NFX46_04805, NFX46_23935, NFX46_29095, NFX46_32410.
  Benzoylacetyl-CoA <=> Benzoyl-CoA. Benzoylacetyl-CoA + CoA <=> Benzoyl-CoA + Acetyl-CoA (R05506, EC 2.3.1.16). Catalysed by acetyl-CoA acyltransferase: NFX46_09605, NFX46_27025.
  3-(3-Hydroxyphenyl)propanoic acid <=> 3-(2,3-Dihydroxyphenyl)propanoate. 3-(3-Hydroxyphenyl)propanoic acid + Oxygen + NADH + H+ <=> 3-(2,3-Dihydroxyphenyl)propanoate + H2O + NAD+ (R06786, EC 1.14.13.127). Catalysed by 3-(3-hydroxy-phenyl)propionate hydroxylase: NFX46_08715, NFX46_23110.
  Phenylpropanoate <=> cis-3-(Carboxy-ethyl)-3,5-cyclo-hexadiene-1,2-diol. Phenylpropanoate + Oxygen + NADH + H+ <=> cis-3-(Carboxy-ethyl)-3,5-cyclo-hexadiene-1,2-diol + NAD+ (R06782, EC 1.14.12.19). Catalysed by 3-phenylpropionate/trans-cinnamate dioxygenase ferredoxin reductase component: NFX46_31325, NFX46_33205; 3-phenylpropionate/trans-cinnamate dioxygenase ferredoxin component: NFX46_27480, NFX46_30260.
  cis-2-Chloro-4-carboxymethylenebut-2-en-1,4-olide <=> 2-Chloromaleylacetate. cis-2-Chloro-4-carboxymethylenebut-2-en-1,4-olide + H2O <=> 2-Chloromaleylacetate (R05511, EC 3.1.1.45). Catalysed by carboxymethylenebutenolidase: NFX46_15605.
  trans-4-Carboxymethylenebut-2-en-4-olide <=> 2-Maleylacetate. trans-4-Carboxymethylenebut-2-en-4-olide + H2O <=> 2-Maleylacetate (R06838, EC 3.1.1.45). Catalysed by carboxymethylenebutenolidase: NFX46_15605.
  (4S,7R)-4-Isopropenyl-7-methyl-2-oxo-oxepanone <=> (3S)-6-Hydroxy-3-isopropenyl-heptanoate. (4S,7R)-4-Isopropenyl-7-methyl-2-oxo-oxepanone + H2O <=> (3S)-6-Hydroxy-3-isopropenyl-heptanoate (R06392, EC 3.1.1.83). Catalysed by epsilon-lactone hydrolase: NFX46_21590.
  2,5-Dichloro-carboxymethylenebut-2-en-4-olide <=> 2,5-Dichloro-4-oxohex-2-enedioate. 2,5-Dichloro-carboxymethylenebut-2-en-4-olide + H2O <=> 2,5-Dichloro-4-oxohex-2-enedioate (R06835, EC 3.1.1.45). Catalysed by carboxymethylenebutenolidase: NFX46_15605.
  1-Hydroxymethylnaphthalene <=> 1-Naphthaldehyde. 1-Hydroxymethylnaphthalene + NAD+ <=> 1-Naphthaldehyde + NADH + H+ (R06917, EC 1.1.1.1). Catalysed by S-(hydroxymethyl)glutathione dehydrogenase / alcohol dehydrogenase: NFX46_29090, NFX46_32320; alcohol dehydrogenase, propanol-preferring: adhP.
  (2-Naphthyl)methanol <=> 2-Naphthaldehyde. (2-Naphthyl)methanol + NAD+ <=> 2-Naphthaldehyde + NADH + H+ (R06927, EC 1.1.1.1). Catalysed by S-(hydroxymethyl)glutathione dehydrogenase / alcohol dehydrogenase: NFX46_29090, NFX46_32320; alcohol dehydrogenase, propanol-preferring: adhP.
  2-Phenylacetamide <=> Phenylacetic acid. 2-Phenylacetamide + H2O <=> Phenylacetic acid + Ammonia (R02540, EC 3.5.1.4). Catalysed by amidase: NFX46_03355, NFX46_13590, NFX46_13800, NFX46_23495.
  alpha-Oxo-benzeneacetic acid <=> Benzaldehyde. alpha-Oxo-benzeneacetic acid <=> Benzaldehyde + CO2 (R01764, EC 4.1.1.7). Catalysed by benzoylformate decarboxylase: NFX46_19240.
  Benzamide <=> Benzoate. Benzamide + H2O <=> Benzoate + Ammonia (R05590, EC 3.5.1.4). Catalysed by amidase: NFX46_03355, NFX46_13590, NFX46_13800, NFX46_23495.
  Trinitrotoluene <=> 4-Hydroxylamino-2,6-dinitrotoluene. Trinitrotoluene + 2 NADPH + 2 H+ <=> 4-Hydroxylamino-2,6-dinitrotoluene + 2 NADP+ + H2O (R08014, EC 1.-.-.-). Catalysed by N-ethylmaleimide reductase: NFX46_17540.
  2,4-Diamino-6-nitrotoluene <=> 2,4-Diamino-6-hydroxylaminotoluene (R08034, EC 1.12.99.6). Catalysed by hydrogenase large subunit: NFX46_24855; hydrogenase small subunit: NFX46_24860.
  Trinitrotoluene <=> 4-Hydroxylamino-2,6-dinitrotoluene. Trinitrotoluene + 2 NADH + 2 H+ <=> 4-Hydroxylamino-2,6-dinitrotoluene + 2 NAD+ + H2O (R08017, EC 1.-.-.-). Catalysed by N-ethylmaleimide reductase: NFX46_17540.
  Trinitrotoluene <=> 2-Hydroxylamino-4,6-dinitrotoluene. Trinitrotoluene + 2 NADH + 2 H+ <=> 2-Hydroxylamino-4,6-dinitrotoluene + 2 NAD+ + H2O (R08042, EC 1.-.-.-). Catalysed by N-ethylmaleimide reductase: NFX46_17540.
  5-Fluoromuconolactone <=> 2-Maleylacetate. 5-Fluoromuconolactone + H2O <=> 2-Maleylacetate + Hydrofluoric acid (R08120, EC 3.1.1.45). Catalysed by carboxymethylenebutenolidase: NFX46_15605.
  4-Fluoromuconolactone <=> 2-Maleylacetate. 4-Fluoromuconolactone + H2O <=> 2-Maleylacetate + Hydrofluoric acid (R08121, EC 3.1.1.45). Catalysed by carboxymethylenebutenolidase: NFX46_15605.
  L-Fucose <=> L-Fucono-1,5-lactone. L-Fucose + NAD+ <=> L-Fucono-1,5-lactone + NADH + H+ (R08926, EC 1.1.1.122). Catalysed by D-threo-aldose 1-dehydrogenase: NFX46_13610.
  L-Fucono-1,5-lactone <=> L-Fuconate. L-Fucono-1,5-lactone + H2O <=> L-Fuconate (R10689, EC 3.1.1.120). Catalysed by L-fucono-1,5-lactonase: NFX46_13620.
  L-Fuconate <=> 2-Dehydro-3-deoxy-L-fuconate. L-Fuconate <=> 2-Dehydro-3-deoxy-L-fuconate + H2O (R03688, EC 4.2.1.68). Catalysed by L-fuconate dehydratase: NFX46_13600.
  2,3,5-Trichlorodienelactone <=> 2,3,5-Trichloromaleylacetate. 2,3,5-Trichlorodienelactone + H2O <=> 2,3,5-Trichloromaleylacetate (R09136, EC 3.1.1.45). Catalysed by carboxymethylenebutenolidase: NFX46_15605.
  3-Chloro-2-methyldienelactone <=> 3-Chloro-2-methylmaleylacetate. 3-Chloro-2-methyldienelactone + H2O <=> 3-Chloro-2-methylmaleylacetate (R09220, EC 3.1.1.45). Catalysed by carboxymethylenebutenolidase: NFX46_15605.
  2-Chloro-5-methyl-cis-dienelactone <=> 2-Chloro-5-methylmaleylacetate. 2-Chloro-5-methyl-cis-dienelactone + H2O <=> 2-Chloro-5-methylmaleylacetate (R09222, EC 3.1.1.45). Catalysed by carboxymethylenebutenolidase: NFX46_15605.
  1D-chiro-Inositol <=> 1-Keto-D-chiro-inositol. 1D-chiro-Inositol + NAD+ <=> 1-Keto-D-chiro-inositol + NADH + H+ (R09951, EC 1.1.1.369). Catalysed by myo-inositol 2-dehydrogenase / D-chiro-inositol 1-dehydrogenase: NFX46_10710, NFX46_12965, NFX46_24075.
  Methanesulfonic acid <=> Sulfite. Methanesulfonic acid + Reduced FMN + Oxygen <=> FMN + Sulfite + H2O + Formaldehyde (R10206, EC 1.14.14.34, 1.14.14.5). Catalysed by FMN reductase: NFX46_02905, ssuE (NFX46_23960); alkanesulfonate monooxygenase: NFX46_23950.
  3,24-Dioxocholest-4-en-26-oyl-CoA <=> 3-Oxochol-4-en-24-oyl-CoA. 3,24-Dioxocholest-4-en-26-oyl-CoA + CoA <=> 3-Oxochol-4-en-24-oyl-CoA + Propanoyl-CoA (R13467, EC 2.3.1.16). Catalysed by acetyl-CoA acyltransferase: NFX46_09605, NFX46_27025.
  3,22-Dioxochol-4-en-24-oyl-CoA <=> 3-Oxopregnene-20-carboxyl-CoA. 3,22-Dioxochol-4-en-24-oyl-CoA + CoA <=> 3-Oxopregnene-20-carboxyl-CoA + Acetyl-CoA (R13471, EC 2.3.1.16). Catalysed by acetyl-CoA acyltransferase: NFX46_09605, NFX46_27025.
  3-Oxo-4,17-pregnadiene-20-carboxyl-CoA <=> 17-Hydroxy-3-oxo-4-pregnene-20-carboxyl-CoA. 3-Oxo-4,17-pregnadiene-20-carboxyl-CoA + H2O <=> 17-Hydroxy-3-oxo-4-pregnene-20-carboxyl-CoA (R13473, EC 4.2.1.-). Catalysed by 3-oxo-4,17-pregnadiene-20-carboxyl-CoA hydratase alpha subunit: NFX46_39250; 3-oxo-4,17-pregnadiene-20-carboxyl-CoA hydratase beta subunit: NFX46_39245.
  17-Hydroxy-3-oxo-4-pregnene-20-carboxyl-CoA <=> Androstenedione. 17-Hydroxy-3-oxo-4-pregnene-20-carboxyl-CoA <=> Androstenedione + Propanoyl-CoA (R13474, EC 4.1.3.-). Catalysed by 17-hydroxy-3-oxo-4-pregnene-20-carboxyl-CoA lyase: NFX46_39240.
  3-[(3aS,4S,5R,7aS)-5-Hydroxy-7a-methyl-1-oxooctahydro-1H-inden-4-yl]-3-oxopropanoyl-CoA <=> (3aS,4S,5R,7aS)-5-Hydroxy-7a-methyl-1-oxooctahydro-1H-indene-4-carboxyl-CoA + Acetyl-CoA. 3-[(3aS,4S,5R,7aS)-5-Hydroxy-7a-methyl-1-oxooctahydro-1H-inden-4-yl]-3-oxopropanoyl-CoA + CoA <=> (3aS,4S,5R,7aS)-5-Hydroxy-7a-methyl-1-oxooctahydro-1H-indene-4-carboxyl-CoA + Acetyl-CoA (R13479, EC 2.3.1.16). Catalysed by acetyl-CoA acyltransferase: NFX46_09605, NFX46_27025.
  9-Carboxy-6-methyl-3,7-dioxononanoyl-CoA <=> 7-Carboxy-4-methyl-5-oxoheptanoyl-CoA. 9-Carboxy-6-methyl-3,7-dioxononanoyl-CoA + CoA <=> 7-Carboxy-4-methyl-5-oxoheptanoyl-CoA + Acetyl-CoA (R13483, EC 2.3.1.16). Catalysed by acetyl-CoA acyltransferase: NFX46_09605, NFX46_27025.

## Modules complete in this genome
  Ectoine biosynthesis, aspartate => ectoine (M00033)
  Pentose phosphate pathway (Pentose phosphate cycle) (M00004)
  Pentose phosphate pathway, oxidative phase, glucose-6P => ribulose-5P (M00006)
  Pentose phosphate pathway, non-oxidative phase, fructose-6P => ribose-5P (M00007)
  Assimilatory sulfate reduction, sulfate => H2S (M00176)
  Dissimilatory nitrate reduction, nitrate => ammonia (M00530)
  Phosphate acetyltransferase-acetate kinase pathway, acetyl-CoA => acetate (M00579)
  CAM (Crassulacean acid metabolism), dark (M00168)

## Related pathways
  Glycolysis / Gluconeogenesis; Citrate cycle (TCA cycle); Pentose phosphate pathway; Fructose and mannose metabolism; Ascorbate and aldarate metabolism; Purine metabolism; Glycine, serine and threonine metabolism; Lysine biosynthesis; Lysine degradation; Tyrosine metabolism; Phenylalanine metabolism; Chlorocyclohexane and chlorobenzene degradation; Benzoate degradation; Fluorobenzoate degradation; Phosphonate and phosphinate metabolism; Inositol phosphate metabolism; Pyruvate metabolism; Xylene degradation; Toluene degradation; Chloroalkane and chloroalkene degradation; Naphthalene degradation; Aminobenzoate degradation; Glyoxylate and dicarboxylate metabolism; Nitrotoluene degradation; Styrene degradation; Methane metabolism; Vitamin B6 metabolism; Nicotinate and nicotinamide metabolism; Limonene degradation; Pinene, camphor and geraniol degradation; Nitrogen metabolism; Sulfur metabolism; Caprolactam degradation; Steroid degradation
